phospholipid biosynthesis CL(16:1(9Z)/18:1(9Z)/18:1(9Z)/14:0)

Organism: Pseudomonas aeruginosa PAO1
Source: PAMDB

Proteins
Glycerol-3-phosphate acyltransferase (plsB, PA3673); Phosphatidylserine decarboxylase proenzyme (psd, PA4957)

Metabolites
Coenzyme A; Phosphate; Dihydroxyacetone phosphate; L-Serine; Carbon dioxide; Water; NADP; NADPH; Pyrophosphate; Hydrogen Ion; PE(16:1(9Z)/14:0); Cytidine triphosphate; Cytidine monophosphate; PS(16:1(9Z)/14:0); Glycerol 3-phosphate; Stearoyl-CoA; Ethanolamine